Retinol metabolism in Homo sapiens (part 1 of 2)
Subsystem of ecModel_batch (SysBioChalmers/EnzymeConstrained_humanModels), a genome-scale metabolic model of Homo sapiens. It holds 382 reactions and 105 genes.

- NADP+ + retinol => pmet_HMR_6632 in the endoplasmic reticulum. (arm), encoded by RDH11 or DHRS9 or RDH8 or RDH10 or RDH12 or DHRS3.
- 0.15432 prot_Q8TC12 [extracellular] + pmet_HMR_6632 [endoplasmic reticulum] => H+ [endoplasmic reticulum] + NADPH [endoplasmic reticulum] + retinal [endoplasmic reticulum]. (No1), encoded by RDH11.
- retinal => 9-cis-retinal in the endoplasmic reticulum. HMR_6650, encoded by RBP2 or RBP1.
- 9-cis-retinal + H2O + NAD+ => pmet_HMR_6652 in the endoplasmic reticulum. (arm), encoded by ALDH1A2 or ALDH1A1.
- 8.4175e-05 prot_O94788 [extracellular] + pmet_HMR_6652 [endoplasmic reticulum] => 9-cis-retinoate [endoplasmic reticulum] + 2 H+ [endoplasmic reticulum] + NADH [endoplasmic reticulum]. (No1), encoded by ALDH1A2.
- 9-cis-retinoate [endoplasmic reticulum] + NADPH [endoplasmic reticulum] + O2 [endoplasmic reticulum] + 1.177e-05 prot_Q9NR63 [extracellular] => 4-oxo-9-cis-retinoate [endoplasmic reticulum] + H+ [endoplasmic reticulum] + H2O [endoplasmic reticulum] + NADP+ [endoplasmic reticulum]. (No1), encoded by CYP26B1.
- 4-oxo-9-cis-retinoate + UDP-glucuronate => pmet_HMR_6669 in the endoplasmic reticulum. (arm), encoded by UGT2B10 or UGT2A3 or UGT2B28 or UGT3A1 or UGT2B4 or UGT1A6 or UGT3A2 or UGT2B7 or UGT2A1 or UGT2B15 or UGT2B17 or UGT2B11 or UGT1A5 or UGT1A9 or UGT1A1 or ENSG00000242366 or UGT1A10 or UGT1A3 or UGT1A7 or UGT1A4.
- 1.9399e-07 prot_P36537 [extracellular] + pmet_HMR_6669 [endoplasmic reticulum] => 4-oxo-9-cis-retinoyl-beta-glucuronide [endoplasmic reticulum] + UDP [endoplasmic reticulum]. (No1), encoded by UGT2B10.
- 1.9399e-07 prot_Q6UWM9 [extracellular] + pmet_HMR_6669 [endoplasmic reticulum] => 4-oxo-9-cis-retinoyl-beta-glucuronide [endoplasmic reticulum] + UDP [endoplasmic reticulum]. (No2), encoded by UGT2A3.
- 1.9399e-07 prot_Q9BY64 [extracellular] + pmet_HMR_6669 [endoplasmic reticulum] => 4-oxo-9-cis-retinoyl-beta-glucuronide [endoplasmic reticulum] + UDP [endoplasmic reticulum]. (No3), encoded by UGT2B28.
- 1.9399e-07 prot_Q6NUS8 [extracellular] + pmet_HMR_6669 [endoplasmic reticulum] => 4-oxo-9-cis-retinoyl-beta-glucuronide [endoplasmic reticulum] + UDP [endoplasmic reticulum]. (No4), encoded by UGT3A1.
- 1.9399e-07 prot_P06133 [extracellular] + pmet_HMR_6669 [endoplasmic reticulum] => 4-oxo-9-cis-retinoyl-beta-glucuronide [endoplasmic reticulum] + UDP [endoplasmic reticulum]. (No5), encoded by UGT2B4.
- 1.9399e-07 prot_P19224 [extracellular] + pmet_HMR_6669 [endoplasmic reticulum] => 4-oxo-9-cis-retinoyl-beta-glucuronide [endoplasmic reticulum] + UDP [endoplasmic reticulum]. (No6), encoded by UGT1A6.
- 1.9399e-07 prot_Q3SY77 [extracellular] + pmet_HMR_6669 [endoplasmic reticulum] => 4-oxo-9-cis-retinoyl-beta-glucuronide [endoplasmic reticulum] + UDP [endoplasmic reticulum]. (No7), encoded by UGT3A2.
- 1.9399e-07 prot_P16662 [extracellular] + pmet_HMR_6669 [endoplasmic reticulum] => 4-oxo-9-cis-retinoyl-beta-glucuronide [endoplasmic reticulum] + UDP [endoplasmic reticulum]. (No8), encoded by UGT2B7.
- 1.9399e-07 prot_Q9Y4X1 [extracellular] + pmet_HMR_6669 [endoplasmic reticulum] => 4-oxo-9-cis-retinoyl-beta-glucuronide [endoplasmic reticulum] + UDP [endoplasmic reticulum]. (No9), encoded by UGT2A1.
- 1.9399e-07 prot_P54855 [extracellular] + pmet_HMR_6669 [endoplasmic reticulum] => 4-oxo-9-cis-retinoyl-beta-glucuronide [endoplasmic reticulum] + UDP [endoplasmic reticulum]. (No10), encoded by UGT2B15.
- 1.9399e-07 prot_O75795 [extracellular] + pmet_HMR_6669 [endoplasmic reticulum] => 4-oxo-9-cis-retinoyl-beta-glucuronide [endoplasmic reticulum] + UDP [endoplasmic reticulum]. (No11), encoded by UGT2B17.
- 1.9399e-07 prot_O75310 [extracellular] + pmet_HMR_6669 [endoplasmic reticulum] => 4-oxo-9-cis-retinoyl-beta-glucuronide [endoplasmic reticulum] + UDP [endoplasmic reticulum]. (No12), encoded by UGT2B11.
- 1.9399e-07 prot_P35504 [extracellular] + pmet_HMR_6669 [endoplasmic reticulum] => 4-oxo-9-cis-retinoyl-beta-glucuronide [endoplasmic reticulum] + UDP [endoplasmic reticulum]. (No13), encoded by UGT1A5.
- 1.9399e-07 prot_O60656 [extracellular] + pmet_HMR_6669 [endoplasmic reticulum] => 4-oxo-9-cis-retinoyl-beta-glucuronide [endoplasmic reticulum] + UDP [endoplasmic reticulum]. (No14), encoded by UGT1A9.
- 1.9399e-07 prot_P22309 [extracellular] + pmet_HMR_6669 [endoplasmic reticulum] => 4-oxo-9-cis-retinoyl-beta-glucuronide [endoplasmic reticulum] + UDP [endoplasmic reticulum]. (No15), encoded by UGT1A1.
- 1.9399e-07 prot_Q9HAW9 [extracellular] + pmet_HMR_6669 [endoplasmic reticulum] => 4-oxo-9-cis-retinoyl-beta-glucuronide [endoplasmic reticulum] + UDP [endoplasmic reticulum]. (No16), encoded by ENSG00000242366.
- 1.9399e-07 prot_Q9HAW8 [extracellular] + pmet_HMR_6669 [endoplasmic reticulum] => 4-oxo-9-cis-retinoyl-beta-glucuronide [endoplasmic reticulum] + UDP [endoplasmic reticulum]. (No17), encoded by UGT1A10.
- 1.9399e-07 prot_P35503 [extracellular] + pmet_HMR_6669 [endoplasmic reticulum] => 4-oxo-9-cis-retinoyl-beta-glucuronide [endoplasmic reticulum] + UDP [endoplasmic reticulum]. (No18), encoded by UGT1A3.
- 1.9399e-07 prot_Q9HAW7 [extracellular] + pmet_HMR_6669 [endoplasmic reticulum] => 4-oxo-9-cis-retinoyl-beta-glucuronide [endoplasmic reticulum] + UDP [endoplasmic reticulum]. (No19), encoded by UGT1A7.
- 1.9399e-07 prot_P22310 [extracellular] + pmet_HMR_6669 [endoplasmic reticulum] => 4-oxo-9-cis-retinoyl-beta-glucuronide [endoplasmic reticulum] + UDP [endoplasmic reticulum]. (No20), encoded by UGT1A4.
- 9-cis-retinoate + 2 H+ + NADH => pmet_HMR_6652_REV in the endoplasmic reticulum. (reversible) (arm), encoded by ALDH1A2 or ALDH1A1.
- 0.0039683 prot_O94788 [extracellular] + pmet_HMR_6652_REV [endoplasmic reticulum] => 9-cis-retinal [endoplasmic reticulum] + H2O [endoplasmic reticulum] + NAD+ [endoplasmic reticulum]. (reversible) (No1), encoded by ALDH1A2.
- 9-cis-retinal [endoplasmic reticulum] + H+ [endoplasmic reticulum] + NADPH [endoplasmic reticulum] + O2 [endoplasmic reticulum] + 2.1786e-05 prot_P05177 [extracellular] => 4-OH-9-cis-retinal [endoplasmic reticulum] + H2O [endoplasmic reticulum] + NADP+ [endoplasmic reticulum]. (No1), encoded by CYP1A2.
- 4-OH-9-cis-retinal [endoplasmic reticulum] + NADPH [endoplasmic reticulum] + O2 [endoplasmic reticulum] + 2.1786e-05 prot_P05177 [extracellular] => 4-oxo-9-cis-retinal [endoplasmic reticulum] + H+ [endoplasmic reticulum] + H2O [endoplasmic reticulum] + NADP+ [endoplasmic reticulum]. (No1), encoded by CYP1A2.
- 0.0039683 prot_P00352 [extracellular] + pmet_HMR_6652_REV [endoplasmic reticulum] => 9-cis-retinal [endoplasmic reticulum] + H2O [endoplasmic reticulum] + NAD+ [endoplasmic reticulum]. (reversible) (No2), encoded by ALDH1A1.
- 8.4175e-05 prot_P00352 [extracellular] + pmet_HMR_6652 [endoplasmic reticulum] => 9-cis-retinoate [endoplasmic reticulum] + 2 H+ [endoplasmic reticulum] + NADH [endoplasmic reticulum]. (No2), encoded by ALDH1A1.
- H2O + NAD+ + retinal => pmet_HMR_6647 in the endoplasmic reticulum. (arm), encoded by ALDH1A2 or ALDH1A1.
- 0.0039683 prot_O94788 [extracellular] + pmet_HMR_6647 [endoplasmic reticulum] => 2 H+ [endoplasmic reticulum] + NADH [endoplasmic reticulum] + retinoate [endoplasmic reticulum]. (No1), encoded by ALDH1A2.
- H+ + NADPH + O2 + retinoate => pmet_HMR_6658 in the endoplasmic reticulum. (arm), encoded by CYP3A43 or CYP2D6 or CYP3A5 or CYP2C18 or CYP2E1 or CYP2J2 or CYP19A1 or CYP1B1 or CYP2C9 or CYP2C8 or CYP1A1 or CYP1A2 or CYP4B1 or CYP2U1 or CYP3A4 or CYP3A7 or CYP2C19 or CYP2S1 or CYP4F11 or CYP4Z1 or CYP4F12 or CYP4X1 or CYP4F8 or CYP2B6 or CYP2F1 or CYP2A13 or CYP2A7 or CYP2A6.
- 2.1786e-05 prot_Q9HB55 [extracellular] + pmet_HMR_6658 [endoplasmic reticulum] => 18-hydroxy-all-trans-retinoate [endoplasmic reticulum] + H2O [endoplasmic reticulum] + NADP+ [endoplasmic reticulum]. (No1), encoded by CYP3A43.
- 2.1786e-05 prot_P10635 [extracellular] + pmet_HMR_6658 [endoplasmic reticulum] => 18-hydroxy-all-trans-retinoate [endoplasmic reticulum] + H2O [endoplasmic reticulum] + NADP+ [endoplasmic reticulum]. (No2), encoded by CYP2D6.
- 2.1786e-05 prot_P20815 [extracellular] + pmet_HMR_6658 [endoplasmic reticulum] => 18-hydroxy-all-trans-retinoate [endoplasmic reticulum] + H2O [endoplasmic reticulum] + NADP+ [endoplasmic reticulum]. (No3), encoded by CYP3A5.
- 2.1786e-05 prot_P33260 [extracellular] + pmet_HMR_6658 [endoplasmic reticulum] => 18-hydroxy-all-trans-retinoate [endoplasmic reticulum] + H2O [endoplasmic reticulum] + NADP+ [endoplasmic reticulum]. (No4), encoded by CYP2C18.
- 1.177e-05 prot_P05181 [extracellular] + pmet_HMR_6658 [endoplasmic reticulum] => 18-hydroxy-all-trans-retinoate [endoplasmic reticulum] + H2O [endoplasmic reticulum] + NADP+ [endoplasmic reticulum]. (No5), encoded by CYP2E1.
- 2.1786e-05 prot_P51589 [extracellular] + pmet_HMR_6658 [endoplasmic reticulum] => 18-hydroxy-all-trans-retinoate [endoplasmic reticulum] + H2O [endoplasmic reticulum] + NADP+ [endoplasmic reticulum]. (No6), encoded by CYP2J2.
- 5.3163e-06 prot_P11511 [extracellular] + pmet_HMR_6658 [endoplasmic reticulum] => 18-hydroxy-all-trans-retinoate [endoplasmic reticulum] + H2O [endoplasmic reticulum] + NADP+ [endoplasmic reticulum]. (No7), encoded by CYP19A1.
- 2.1786e-05 prot_Q16678 [extracellular] + pmet_HMR_6658 [endoplasmic reticulum] => 18-hydroxy-all-trans-retinoate [endoplasmic reticulum] + H2O [endoplasmic reticulum] + NADP+ [endoplasmic reticulum]. (No8), encoded by CYP1B1.
- 1.177e-05 prot_P11712 [extracellular] + pmet_HMR_6658 [endoplasmic reticulum] => 18-hydroxy-all-trans-retinoate [endoplasmic reticulum] + H2O [endoplasmic reticulum] + NADP+ [endoplasmic reticulum]. (No9), encoded by CYP2C9.
- 2.1786e-05 prot_P10632 [extracellular] + pmet_HMR_6658 [endoplasmic reticulum] => 18-hydroxy-all-trans-retinoate [endoplasmic reticulum] + H2O [endoplasmic reticulum] + NADP+ [endoplasmic reticulum]. (No10), encoded by CYP2C8.
- 2.1786e-05 prot_P04798 [extracellular] + pmet_HMR_6658 [endoplasmic reticulum] => 18-hydroxy-all-trans-retinoate [endoplasmic reticulum] + H2O [endoplasmic reticulum] + NADP+ [endoplasmic reticulum]. (No11), encoded by CYP1A1.
- 2.1786e-05 prot_P05177 [extracellular] + pmet_HMR_6658 [endoplasmic reticulum] => 18-hydroxy-all-trans-retinoate [endoplasmic reticulum] + H2O [endoplasmic reticulum] + NADP+ [endoplasmic reticulum]. (No12), encoded by CYP1A2.
- 2.1786e-05 prot_P13584 [extracellular] + pmet_HMR_6658 [endoplasmic reticulum] => 18-hydroxy-all-trans-retinoate [endoplasmic reticulum] + H2O [endoplasmic reticulum] + NADP+ [endoplasmic reticulum]. (No13), encoded by CYP4B1.
- 2.1786e-05 prot_Q7Z449 [extracellular] + pmet_HMR_6658 [endoplasmic reticulum] => 18-hydroxy-all-trans-retinoate [endoplasmic reticulum] + H2O [endoplasmic reticulum] + NADP+ [endoplasmic reticulum]. (No14), encoded by CYP2U1.
- 2.1786e-05 prot_P08684 [extracellular] + pmet_HMR_6658 [endoplasmic reticulum] => 18-hydroxy-all-trans-retinoate [endoplasmic reticulum] + H2O [endoplasmic reticulum] + NADP+ [endoplasmic reticulum]. (No15), encoded by CYP3A4.
- 2.1786e-05 prot_P24462 [extracellular] + pmet_HMR_6658 [endoplasmic reticulum] => 18-hydroxy-all-trans-retinoate [endoplasmic reticulum] + H2O [endoplasmic reticulum] + NADP+ [endoplasmic reticulum]. (No16), encoded by CYP3A7.
- 1.177e-05 prot_P33261 [extracellular] + pmet_HMR_6658 [endoplasmic reticulum] => 18-hydroxy-all-trans-retinoate [endoplasmic reticulum] + H2O [endoplasmic reticulum] + NADP+ [endoplasmic reticulum]. (No17), encoded by CYP2C19.
- 2.1786e-05 prot_Q96SQ9 [extracellular] + pmet_HMR_6658 [endoplasmic reticulum] => 18-hydroxy-all-trans-retinoate [endoplasmic reticulum] + H2O [endoplasmic reticulum] + NADP+ [endoplasmic reticulum]. (No18), encoded by CYP2S1.
- 0.0006065 prot_Q9HBI6 [extracellular] + pmet_HMR_6658 [endoplasmic reticulum] => 18-hydroxy-all-trans-retinoate [endoplasmic reticulum] + H2O [endoplasmic reticulum] + NADP+ [endoplasmic reticulum]. (No19), encoded by CYP4F11.
- 2.1786e-05 prot_Q86W10 [extracellular] + pmet_HMR_6658 [endoplasmic reticulum] => 18-hydroxy-all-trans-retinoate [endoplasmic reticulum] + H2O [endoplasmic reticulum] + NADP+ [endoplasmic reticulum]. (No20), encoded by CYP4Z1.
- 2.1786e-05 prot_Q9HCS2 [extracellular] + pmet_HMR_6658 [endoplasmic reticulum] => 18-hydroxy-all-trans-retinoate [endoplasmic reticulum] + H2O [endoplasmic reticulum] + NADP+ [endoplasmic reticulum]. (No21), encoded by CYP4F12.
- 2.1786e-05 prot_Q8N118 [extracellular] + pmet_HMR_6658 [endoplasmic reticulum] => 18-hydroxy-all-trans-retinoate [endoplasmic reticulum] + H2O [endoplasmic reticulum] + NADP+ [endoplasmic reticulum]. (No22), encoded by CYP4X1.
- 2.1786e-05 prot_P98187 [extracellular] + pmet_HMR_6658 [endoplasmic reticulum] => 18-hydroxy-all-trans-retinoate [endoplasmic reticulum] + H2O [endoplasmic reticulum] + NADP+ [endoplasmic reticulum]. (No23), encoded by CYP4F8.
- 1.177e-05 prot_P20813 [extracellular] + pmet_HMR_6658 [endoplasmic reticulum] => 18-hydroxy-all-trans-retinoate [endoplasmic reticulum] + H2O [endoplasmic reticulum] + NADP+ [endoplasmic reticulum]. (No24), encoded by CYP2B6.
- 2.1786e-05 prot_P24903 [extracellular] + pmet_HMR_6658 [endoplasmic reticulum] => 18-hydroxy-all-trans-retinoate [endoplasmic reticulum] + H2O [endoplasmic reticulum] + NADP+ [endoplasmic reticulum]. (No25), encoded by CYP2F1.
- 2.1786e-05 prot_Q16696 [extracellular] + pmet_HMR_6658 [endoplasmic reticulum] => 18-hydroxy-all-trans-retinoate [endoplasmic reticulum] + H2O [endoplasmic reticulum] + NADP+ [endoplasmic reticulum]. (No26), encoded by CYP2A13.
- 2.1786e-05 prot_P20853 [extracellular] + pmet_HMR_6658 [endoplasmic reticulum] => 18-hydroxy-all-trans-retinoate [endoplasmic reticulum] + H2O [endoplasmic reticulum] + NADP+ [endoplasmic reticulum]. (No27), encoded by CYP2A7.
- 1.177e-05 prot_P11509 [extracellular] + pmet_HMR_6658 [endoplasmic reticulum] => 18-hydroxy-all-trans-retinoate [endoplasmic reticulum] + H2O [endoplasmic reticulum] + NADP+ [endoplasmic reticulum]. (No28), encoded by CYP2A6.
- H+ [endoplasmic reticulum] + NADPH [endoplasmic reticulum] + O2 [endoplasmic reticulum] + retinoate [endoplasmic reticulum] + 1.177e-05 prot_O43174 [extracellular] => 4-hydroxy-all-trans-retinoate [endoplasmic reticulum] + H2O [endoplasmic reticulum] + NADP+ [endoplasmic reticulum]. (No1), encoded by CYP26A1.
- 4-hydroxy-all-trans-retinoate [endoplasmic reticulum] + NADPH [endoplasmic reticulum] + O2 [endoplasmic reticulum] + 1.177e-05 prot_Q9NR63 [extracellular] => 4-oxo-all-trans-retinoate [endoplasmic reticulum] + H+ [endoplasmic reticulum] + H2O [endoplasmic reticulum] + NADP+ [endoplasmic reticulum]. (No1), encoded by CYP26B1.
- retinoate + UDP-glucuronate => pmet_HMR_8713 in the endoplasmic reticulum. (arm), encoded by UGT1A1 or ENSG00000242366 or UGT1A10.
- 1.9399e-07 prot_P22309 [extracellular] + pmet_HMR_8713 [endoplasmic reticulum] => retinoyl-glucuronide [endoplasmic reticulum] + UDP [endoplasmic reticulum]. (No1), encoded by UGT1A1.
- 1.9399e-07 prot_Q9HAW9 [extracellular] + pmet_HMR_8713 [endoplasmic reticulum] => retinoyl-glucuronide [endoplasmic reticulum] + UDP [endoplasmic reticulum]. (No2), encoded by ENSG00000242366.
- 1.9399e-07 prot_Q9HAW8 [extracellular] + pmet_HMR_8713 [endoplasmic reticulum] => retinoyl-glucuronide [endoplasmic reticulum] + UDP [endoplasmic reticulum]. (No3), encoded by UGT1A10.
- 2 H+ + NADH + retinoate => pmet_HMR_6674_REV in the endoplasmic reticulum. (reversible) (arm), encoded by ALDH1A2 or ALDH1A1.
- 0.0039683 prot_O94788 [extracellular] + pmet_HMR_6674_REV [endoplasmic reticulum] => 13-cis-retinal [endoplasmic reticulum] + H2O [endoplasmic reticulum] + NAD+ [endoplasmic reticulum]. (reversible) (No1), encoded by ALDH1A2.
- 13-cis-retinal + H2O + NAD+ => pmet_HMR_6674 in the endoplasmic reticulum. (arm), encoded by ALDH1A2 or ALDH1A1.
- 8.4175e-05 prot_O94788 [extracellular] + pmet_HMR_6674 [endoplasmic reticulum] => 2 H+ [endoplasmic reticulum] + NADH [endoplasmic reticulum] + retinoate [endoplasmic reticulum]. (No1), encoded by ALDH1A2.
- 8.4175e-05 prot_P00352 [extracellular] + pmet_HMR_6674 [endoplasmic reticulum] => 2 H+ [endoplasmic reticulum] + NADH [endoplasmic reticulum] + retinoate [endoplasmic reticulum]. (No2), encoded by ALDH1A1.
- 13-cis-retinal + H2O + NAD+ => pmet_HMR_6676 in the endoplasmic reticulum. (arm), encoded by ALDH1A2 or ALDH1A1.
- 8.4175e-05 prot_O94788 [extracellular] + pmet_HMR_6676 [endoplasmic reticulum] => 13-cis-retinoate [endoplasmic reticulum] + 2 H+ [endoplasmic reticulum] + NADH [endoplasmic reticulum]. (No1), encoded by ALDH1A2.
- 13-cis-retinoate + UDP-glucuronate => pmet_HMR_6680 in the endoplasmic reticulum. (arm), encoded by UGT2B10 or UGT2A3 or UGT2B28 or UGT3A1 or UGT2B4 or UGT1A6 or UGT3A2 or UGT2B7 or UGT2A1 or UGT2B15 or UGT2B17 or UGT2B11 or UGT1A5 or UGT1A9 or UGT1A1 or ENSG00000242366 or UGT1A10 or UGT1A3 or UGT1A7 or UGT1A4.
- 1.9399e-07 prot_P36537 [extracellular] + pmet_HMR_6680 [endoplasmic reticulum] => 13-cis-retinoyl-beta-D-glucuronide [endoplasmic reticulum] + UDP [endoplasmic reticulum]. (No1), encoded by UGT2B10.
- 1.9399e-07 prot_Q6UWM9 [extracellular] + pmet_HMR_6680 [endoplasmic reticulum] => 13-cis-retinoyl-beta-D-glucuronide [endoplasmic reticulum] + UDP [endoplasmic reticulum]. (No2), encoded by UGT2A3.
- 1.9399e-07 prot_Q9BY64 [extracellular] + pmet_HMR_6680 [endoplasmic reticulum] => 13-cis-retinoyl-beta-D-glucuronide [endoplasmic reticulum] + UDP [endoplasmic reticulum]. (No3), encoded by UGT2B28.
- 1.9399e-07 prot_Q6NUS8 [extracellular] + pmet_HMR_6680 [endoplasmic reticulum] => 13-cis-retinoyl-beta-D-glucuronide [endoplasmic reticulum] + UDP [endoplasmic reticulum]. (No4), encoded by UGT3A1.
- 1.9399e-07 prot_P06133 [extracellular] + pmet_HMR_6680 [endoplasmic reticulum] => 13-cis-retinoyl-beta-D-glucuronide [endoplasmic reticulum] + UDP [endoplasmic reticulum]. (No5), encoded by UGT2B4.
- 1.9399e-07 prot_P19224 [extracellular] + pmet_HMR_6680 [endoplasmic reticulum] => 13-cis-retinoyl-beta-D-glucuronide [endoplasmic reticulum] + UDP [endoplasmic reticulum]. (No6), encoded by UGT1A6.
- 1.9399e-07 prot_Q3SY77 [extracellular] + pmet_HMR_6680 [endoplasmic reticulum] => 13-cis-retinoyl-beta-D-glucuronide [endoplasmic reticulum] + UDP [endoplasmic reticulum]. (No7), encoded by UGT3A2.
- 1.9399e-07 prot_P16662 [extracellular] + pmet_HMR_6680 [endoplasmic reticulum] => 13-cis-retinoyl-beta-D-glucuronide [endoplasmic reticulum] + UDP [endoplasmic reticulum]. (No8), encoded by UGT2B7.
- 1.9399e-07 prot_Q9Y4X1 [extracellular] + pmet_HMR_6680 [endoplasmic reticulum] => 13-cis-retinoyl-beta-D-glucuronide [endoplasmic reticulum] + UDP [endoplasmic reticulum]. (No9), encoded by UGT2A1.
- 1.9399e-07 prot_P54855 [extracellular] + pmet_HMR_6680 [endoplasmic reticulum] => 13-cis-retinoyl-beta-D-glucuronide [endoplasmic reticulum] + UDP [endoplasmic reticulum]. (No10), encoded by UGT2B15.
- 1.9399e-07 prot_O75795 [extracellular] + pmet_HMR_6680 [endoplasmic reticulum] => 13-cis-retinoyl-beta-D-glucuronide [endoplasmic reticulum] + UDP [endoplasmic reticulum]. (No11), encoded by UGT2B17.
- 1.9399e-07 prot_O75310 [extracellular] + pmet_HMR_6680 [endoplasmic reticulum] => 13-cis-retinoyl-beta-D-glucuronide [endoplasmic reticulum] + UDP [endoplasmic reticulum]. (No12), encoded by UGT2B11.
- 1.9399e-07 prot_P35504 [extracellular] + pmet_HMR_6680 [endoplasmic reticulum] => 13-cis-retinoyl-beta-D-glucuronide [endoplasmic reticulum] + UDP [endoplasmic reticulum]. (No13), encoded by UGT1A5.
- 1.9399e-07 prot_O60656 [extracellular] + pmet_HMR_6680 [endoplasmic reticulum] => 13-cis-retinoyl-beta-D-glucuronide [endoplasmic reticulum] + UDP [endoplasmic reticulum]. (No14), encoded by UGT1A9.
- 1.9399e-07 prot_P22309 [extracellular] + pmet_HMR_6680 [endoplasmic reticulum] => 13-cis-retinoyl-beta-D-glucuronide [endoplasmic reticulum] + UDP [endoplasmic reticulum]. (No15), encoded by UGT1A1.
- 1.9399e-07 prot_Q9HAW9 [extracellular] + pmet_HMR_6680 [endoplasmic reticulum] => 13-cis-retinoyl-beta-D-glucuronide [endoplasmic reticulum] + UDP [endoplasmic reticulum]. (No16), encoded by ENSG00000242366.
- 1.9399e-07 prot_Q9HAW8 [extracellular] + pmet_HMR_6680 [endoplasmic reticulum] => 13-cis-retinoyl-beta-D-glucuronide [endoplasmic reticulum] + UDP [endoplasmic reticulum]. (No17), encoded by UGT1A10.
- 1.9399e-07 prot_P35503 [extracellular] + pmet_HMR_6680 [endoplasmic reticulum] => 13-cis-retinoyl-beta-D-glucuronide [endoplasmic reticulum] + UDP [endoplasmic reticulum]. (No18), encoded by UGT1A3.
- 1.9399e-07 prot_Q9HAW7 [extracellular] + pmet_HMR_6680 [endoplasmic reticulum] => 13-cis-retinoyl-beta-D-glucuronide [endoplasmic reticulum] + UDP [endoplasmic reticulum]. (No19), encoded by UGT1A7.
- 1.9399e-07 prot_P22310 [extracellular] + pmet_HMR_6680 [endoplasmic reticulum] => 13-cis-retinoyl-beta-D-glucuronide [endoplasmic reticulum] + UDP [endoplasmic reticulum]. (No20), encoded by UGT1A4.
- 13-cis-retinoate [endoplasmic reticulum] + H+ [endoplasmic reticulum] + NADPH [endoplasmic reticulum] + O2 [endoplasmic reticulum] + 1.177e-05 prot_Q9NR63 [extracellular] => 4-oxo-13-cis-retinoate [endoplasmic reticulum] + H2O [endoplasmic reticulum] + NADP+ [endoplasmic reticulum]. (No1), encoded by CYP26B1.
- 13-cis-retinoate + UDP-glucuronate => pmet_HMR_8717 in the endoplasmic reticulum. (arm), encoded by UGT1A1 or ENSG00000242366 or UGT1A10.
- 1.9399e-07 prot_P22309 [extracellular] + pmet_HMR_8717 [endoplasmic reticulum] => 13-cis-retinoyl-glucuronide [endoplasmic reticulum] + UDP [endoplasmic reticulum]. (No1), encoded by UGT1A1.
- 1.9399e-07 prot_Q9HAW9 [extracellular] + pmet_HMR_8717 [endoplasmic reticulum] => 13-cis-retinoyl-glucuronide [endoplasmic reticulum] + UDP [endoplasmic reticulum]. (No2), encoded by ENSG00000242366.
- 1.9399e-07 prot_Q9HAW8 [extracellular] + pmet_HMR_8717 [endoplasmic reticulum] => 13-cis-retinoyl-glucuronide [endoplasmic reticulum] + UDP [endoplasmic reticulum]. (No3), encoded by UGT1A10.
- 13-cis-retinoate + 2 H+ + NADH => pmet_HMR_6676_REV in the endoplasmic reticulum. (reversible) (arm), encoded by ALDH1A2 or ALDH1A1.
- 0.0039683 prot_O94788 [extracellular] + pmet_HMR_6676_REV [endoplasmic reticulum] => 13-cis-retinal [endoplasmic reticulum] + H2O [endoplasmic reticulum] + NAD+ [endoplasmic reticulum]. (reversible) (No1), encoded by ALDH1A2.
- 13-cis-retinal [endoplasmic reticulum] + H+ [endoplasmic reticulum] + NADPH [endoplasmic reticulum] + O2 [endoplasmic reticulum] + 1.177e-05 prot_O43174 [extracellular] => 4-OH-13-cis-retinal [endoplasmic reticulum] + H2O [endoplasmic reticulum] + NADP+ [endoplasmic reticulum]. (No1), encoded by CYP26A1.
- 0.0039683 prot_P00352 [extracellular] + pmet_HMR_6676_REV [endoplasmic reticulum] => 13-cis-retinal [endoplasmic reticulum] + H2O [endoplasmic reticulum] + NAD+ [endoplasmic reticulum]. (reversible) (No2), encoded by ALDH1A1.
- 8.4175e-05 prot_P00352 [extracellular] + pmet_HMR_6676 [endoplasmic reticulum] => 13-cis-retinoate [endoplasmic reticulum] + 2 H+ [endoplasmic reticulum] + NADH [endoplasmic reticulum]. (No2), encoded by ALDH1A1.
- 0.0039683 prot_P00352 [extracellular] + pmet_HMR_6674_REV [endoplasmic reticulum] => 13-cis-retinal [endoplasmic reticulum] + H2O [endoplasmic reticulum] + NAD+ [endoplasmic reticulum]. (reversible) (No2), encoded by ALDH1A1.
- 1.3959e-06 prot_P00352 [extracellular] + pmet_HMR_6647 [endoplasmic reticulum] => 2 H+ [endoplasmic reticulum] + NADH [endoplasmic reticulum] + retinoate [endoplasmic reticulum]. (No2), encoded by ALDH1A1.
- H+ [endoplasmic reticulum] + NADPH [endoplasmic reticulum] + O2 [endoplasmic reticulum] + retinal [endoplasmic reticulum] + 2.1786e-05 prot_P05177 [extracellular] => 4-OH-retinal [endoplasmic reticulum] + H2O [endoplasmic reticulum] + NADP+ [endoplasmic reticulum]. (No1), encoded by CYP1A2.
- 1.1067e-06 prot_Q9BPW9 [extracellular] + pmet_HMR_6632 [endoplasmic reticulum] => H+ [endoplasmic reticulum] + NADPH [endoplasmic reticulum] + retinal [endoplasmic reticulum]. (No2), encoded by DHRS9.
- 0.15432 prot_Q8IZV5 [extracellular] + pmet_HMR_6632 [endoplasmic reticulum] => H+ [endoplasmic reticulum] + NADPH [endoplasmic reticulum] + retinal [endoplasmic reticulum]. (No3), encoded by RDH10.
- 1.1067e-06 prot_Q96NR8 [extracellular] + pmet_HMR_6632 [endoplasmic reticulum] => H+ [endoplasmic reticulum] + NADPH [endoplasmic reticulum] + retinal [endoplasmic reticulum]. (No4), encoded by RDH12.
- 0.15432 prot_O75911 [extracellular] + pmet_HMR_6632 [endoplasmic reticulum] => H+ [endoplasmic reticulum] + NADPH [endoplasmic reticulum] + retinal [endoplasmic reticulum]. (No5), encoded by DHRS3.
- NAD+ + retinol => pmet_HMR_6633 in the endoplasmic reticulum. (arm), encoded by HSD17B6 or RDH5 or ADHFE1 or SDR16C5 or ADH6 or ADH1A or ADH7 or ADH1B or ADH5 or ADH4 or ADH1C.
- 0.00098155 prot_O14756 [extracellular] + pmet_HMR_6633 [endoplasmic reticulum] => H+ [endoplasmic reticulum] + NADH [endoplasmic reticulum] + retinal [endoplasmic reticulum]. (No1), encoded by HSD17B6.
- 2.2401e-09 prot_Q92781 [extracellular] + pmet_HMR_6633 [endoplasmic reticulum] => H+ [endoplasmic reticulum] + NADH [endoplasmic reticulum] + retinal [endoplasmic reticulum]. (No2), encoded by RDH5.
- 0.0064977 prot_Q8IWW8 [extracellular] + pmet_HMR_6633 [endoplasmic reticulum] => H+ [endoplasmic reticulum] + NADH [endoplasmic reticulum] + retinal [endoplasmic reticulum]. (No3), encoded by ADHFE1.
- 0.013889 prot_Q8N3Y7 [extracellular] + pmet_HMR_6633 [endoplasmic reticulum] => H+ [endoplasmic reticulum] + NADH [endoplasmic reticulum] + retinal [endoplasmic reticulum]. (No4), encoded by SDR16C5.
- 0.00038742 prot_P28332 [extracellular] + pmet_HMR_6633 [endoplasmic reticulum] => H+ [endoplasmic reticulum] + NADH [endoplasmic reticulum] + retinal [endoplasmic reticulum]. (No5), encoded by ADH6.
- 0.00038742 prot_P07327 [extracellular] + pmet_HMR_6633 [endoplasmic reticulum] => H+ [endoplasmic reticulum] + NADH [endoplasmic reticulum] + retinal [endoplasmic reticulum]. (No6), encoded by ADH1A.
- 0.00038742 prot_P40394 [extracellular] + pmet_HMR_6633 [endoplasmic reticulum] => H+ [endoplasmic reticulum] + NADH [endoplasmic reticulum] + retinal [endoplasmic reticulum]. (No7), encoded by ADH7.
- 0.00038742 prot_P00325 [extracellular] + pmet_HMR_6633 [endoplasmic reticulum] => H+ [endoplasmic reticulum] + NADH [endoplasmic reticulum] + retinal [endoplasmic reticulum]. (No8), encoded by ADH1B.
- 1.5288e-07 prot_P11766 [extracellular] + pmet_HMR_6633 [endoplasmic reticulum] => H+ [endoplasmic reticulum] + NADH [endoplasmic reticulum] + retinal [endoplasmic reticulum]. (No9), encoded by ADH5.
- 0.00038742 prot_P08319 [extracellular] + pmet_HMR_6633 [endoplasmic reticulum] => H+ [endoplasmic reticulum] + NADH [endoplasmic reticulum] + retinal [endoplasmic reticulum]. (No10), encoded by ADH4.
- 0.00038742 prot_P00326 [extracellular] + pmet_HMR_6633 [endoplasmic reticulum] => H+ [endoplasmic reticulum] + NADH [endoplasmic reticulum] + retinal [endoplasmic reticulum]. (No11), encoded by ADH1C.
- H+ [endoplasmic reticulum] + NADPH [endoplasmic reticulum] + O2 [endoplasmic reticulum] + retinol [endoplasmic reticulum] + 1.177e-05 prot_Q9NR63 [extracellular] => 4-hydroxyvitamin A1 [endoplasmic reticulum] + H2O [endoplasmic reticulum] + NADP+ [endoplasmic reticulum]. (No1), encoded by CYP26B1.
- retinol => 9-cis-retinol in the cytosol. HMR_6643, encoded by RBP2 or RBP1.
- 9-cis-retinol + NAD+ => pmet_HMR_6644_REV in the cytosol. (reversible) (arm), encoded by HSD17B6 or RDH5 or RDH16 or RLBP1 or DHRS4 or SDR16C5 or DHRS4L2 or RBP3 or ENSG00000284807.
- 0.00098155 prot_O14756 [extracellular] + pmet_HMR_6644_REV [cytosol] => 9-cis-retinal [cytosol] + H+ [cytosol] + NADH [cytosol]. (reversible) (No1), encoded by HSD17B6.
- 9-cis-retinal + H+ + NADH => pmet_HMR_6644 in the cytosol. (arm), encoded by HSD17B6 or RDH5 or RDH16 or RLBP1 or DHRS4 or SDR16C5 or DHRS4L2 or RBP3 or ENSG00000284807.
- 0.0004067 prot_O14756 [extracellular] + pmet_HMR_6644 [cytosol] => 9-cis-retinol [cytosol] + NAD+ [cytosol]. (No1), encoded by HSD17B6.
- 2.2401e-09 prot_Q92781 [extracellular] + pmet_HMR_6644 [cytosol] => 9-cis-retinol [cytosol] + NAD+ [cytosol]. (No2), encoded by RDH5.
- 5.4466e-07 prot_O75452 [extracellular] + pmet_HMR_6644 [cytosol] => 9-cis-retinol [cytosol] + NAD+ [cytosol]. (No3), encoded by RDH16.
- 0.0004067 prot_P12271 [extracellular] + pmet_HMR_6644 [cytosol] => 9-cis-retinol [cytosol] + NAD+ [cytosol]. (No4), encoded by RLBP1.
- 0.0039683 prot_Q9BTZ2 [extracellular] + pmet_HMR_6644 [cytosol] => 9-cis-retinol [cytosol] + NAD+ [cytosol]. (No5), encoded by DHRS4.
- 0.013889 prot_Q8N3Y7 [extracellular] + pmet_HMR_6644 [cytosol] => 9-cis-retinol [cytosol] + NAD+ [cytosol]. (No6), encoded by SDR16C5.
- 5.4466e-07 prot_Q6PKH6 [extracellular] + pmet_HMR_6644 [cytosol] => 9-cis-retinol [cytosol] + NAD+ [cytosol]. (No7), encoded by DHRS4L2.
- 0.0004067 prot_P10745 [extracellular] + pmet_HMR_6644 [cytosol] => 9-cis-retinol [cytosol] + NAD+ [cytosol]. (No8), encoded by RBP3.
- 9-cis-retinal [cytosol] + H+ [cytosol] + NADPH [cytosol] + O2 [cytosol] + 2.1786e-05 prot_P05177 [extracellular] => 4-OH-9-cis-retinal [cytosol] + H2O [cytosol] + NADP+ [cytosol]. (No1), encoded by CYP1A2.
- 4-OH-9-cis-retinal [cytosol] + NADPH [cytosol] + O2 [cytosol] + 2.1786e-05 prot_P05177 [extracellular] => 4-oxo-9-cis-retinal [cytosol] + H+ [cytosol] + H2O [cytosol] + NADP+ [cytosol]. (No1), encoded by CYP1A2.
- 2.2401e-09 prot_Q92781 [extracellular] + pmet_HMR_6644_REV [cytosol] => 9-cis-retinal [cytosol] + H+ [cytosol] + NADH [cytosol]. (reversible) (No2), encoded by RDH5.
- 1.5288e-07 prot_O75452 [extracellular] + pmet_HMR_6644_REV [cytosol] => 9-cis-retinal [cytosol] + H+ [cytosol] + NADH [cytosol]. (reversible) (No3), encoded by RDH16.
- 0.00098155 prot_P12271 [extracellular] + pmet_HMR_6644_REV [cytosol] => 9-cis-retinal [cytosol] + H+ [cytosol] + NADH [cytosol]. (reversible) (No4), encoded by RLBP1.
- 1.1292e-06 prot_Q9BTZ2 [extracellular] + pmet_HMR_6644_REV [cytosol] => 9-cis-retinal [cytosol] + H+ [cytosol] + NADH [cytosol]. (reversible) (No5), encoded by DHRS4.
- 0.013889 prot_Q8N3Y7 [extracellular] + pmet_HMR_6644_REV [cytosol] => 9-cis-retinal [cytosol] + H+ [cytosol] + NADH [cytosol]. (reversible) (No6), encoded by SDR16C5.
- 1.5288e-07 prot_Q6PKH6 [extracellular] + pmet_HMR_6644_REV [cytosol] => 9-cis-retinal [cytosol] + H+ [cytosol] + NADH [cytosol]. (reversible) (No7), encoded by DHRS4L2.
- 0.00098155 prot_P10745 [extracellular] + pmet_HMR_6644_REV [cytosol] => 9-cis-retinal [cytosol] + H+ [cytosol] + NADH [cytosol]. (reversible) (No8), encoded by RBP3.
- retinol => 13-cis-retinol in the cytosol. HMR_6645, encoded by RBP2 or RBP1.
- 13-cis-retinol [cytosol] + NAD+ [cytosol] + 2.2401e-09 prot_Q92781 [extracellular] => 13-cis-retinal [cytosol] + H+ [cytosol] + NADH [cytosol]. (reversible) (No1), encoded by RDH5.
- 13-cis-retinal + H2O + NAD+ => pmet_HMR_6675 in the cytosol. (arm), encoded by ALDH1A2 or ALDH1A1.
- 8.4175e-05 prot_O94788 [extracellular] + pmet_HMR_6675 [cytosol] => 13-cis-retinoate [cytosol] + 2 H+ [cytosol] + NADH [cytosol]. (No1), encoded by ALDH1A2.
- 13-cis-retinoate + UDP-glucuronate => pmet_HMR_6679 in the cytosol. (arm), encoded by UGT2B10 or UGT2A3 or UGT2B28 or UGT3A1 or UGT2B4 or UGT1A6 or UGT3A2 or UGT2B7 or UGT2A1 or UGT2B15 or UGT2B17 or UGT2B11 or UGT1A5 or UGT1A9 or UGT1A1 or ENSG00000242366 or UGT1A10 or UGT1A3 or UGT1A7 or UGT1A4.
- 1.9399e-07 prot_P36537 [extracellular] + pmet_HMR_6679 [cytosol] => 13-cis-retinoyl-glucuronide [cytosol] + UDP [cytosol]. (No1), encoded by UGT2B10.
- 1.9399e-07 prot_Q6UWM9 [extracellular] + pmet_HMR_6679 [cytosol] => 13-cis-retinoyl-glucuronide [cytosol] + UDP [cytosol]. (No2), encoded by UGT2A3.
- 1.9399e-07 prot_Q9BY64 [extracellular] + pmet_HMR_6679 [cytosol] => 13-cis-retinoyl-glucuronide [cytosol] + UDP [cytosol]. (No3), encoded by UGT2B28.
- 1.9399e-07 prot_Q6NUS8 [extracellular] + pmet_HMR_6679 [cytosol] => 13-cis-retinoyl-glucuronide [cytosol] + UDP [cytosol]. (No4), encoded by UGT3A1.
- 1.9399e-07 prot_P06133 [extracellular] + pmet_HMR_6679 [cytosol] => 13-cis-retinoyl-glucuronide [cytosol] + UDP [cytosol]. (No5), encoded by UGT2B4.
- 1.9399e-07 prot_P19224 [extracellular] + pmet_HMR_6679 [cytosol] => 13-cis-retinoyl-glucuronide [cytosol] + UDP [cytosol]. (No6), encoded by UGT1A6.
- 1.9399e-07 prot_Q3SY77 [extracellular] + pmet_HMR_6679 [cytosol] => 13-cis-retinoyl-glucuronide [cytosol] + UDP [cytosol]. (No7), encoded by UGT3A2.
- 1.9399e-07 prot_P16662 [extracellular] + pmet_HMR_6679 [cytosol] => 13-cis-retinoyl-glucuronide [cytosol] + UDP [cytosol]. (No8), encoded by UGT2B7.
- 1.9399e-07 prot_Q9Y4X1 [extracellular] + pmet_HMR_6679 [cytosol] => 13-cis-retinoyl-glucuronide [cytosol] + UDP [cytosol]. (No9), encoded by UGT2A1.
- 1.9399e-07 prot_P54855 [extracellular] + pmet_HMR_6679 [cytosol] => 13-cis-retinoyl-glucuronide [cytosol] + UDP [cytosol]. (No10), encoded by UGT2B15.
- 1.9399e-07 prot_O75795 [extracellular] + pmet_HMR_6679 [cytosol] => 13-cis-retinoyl-glucuronide [cytosol] + UDP [cytosol]. (No11), encoded by UGT2B17.
- 1.9399e-07 prot_O75310 [extracellular] + pmet_HMR_6679 [cytosol] => 13-cis-retinoyl-glucuronide [cytosol] + UDP [cytosol]. (No12), encoded by UGT2B11.
- 1.9399e-07 prot_P35504 [extracellular] + pmet_HMR_6679 [cytosol] => 13-cis-retinoyl-glucuronide [cytosol] + UDP [cytosol]. (No13), encoded by UGT1A5.
- 1.9399e-07 prot_O60656 [extracellular] + pmet_HMR_6679 [cytosol] => 13-cis-retinoyl-glucuronide [cytosol] + UDP [cytosol]. (No14), encoded by UGT1A9.
- 1.9399e-07 prot_P22309 [extracellular] + pmet_HMR_6679 [cytosol] => 13-cis-retinoyl-glucuronide [cytosol] + UDP [cytosol]. (No15), encoded by UGT1A1.
- 1.9399e-07 prot_Q9HAW9 [extracellular] + pmet_HMR_6679 [cytosol] => 13-cis-retinoyl-glucuronide [cytosol] + UDP [cytosol]. (No16), encoded by ENSG00000242366.